Butanoate metabolism in Acinetobacter junii SH205
Subsystem of panAcinetobacter_junii (opencobra/cobratoolbox), a genome-scale metabolic model of Acinetobacter junii SH205. It holds 5 reactions and 9 genes.

reaction | equation | compartment | EC | gene rule | PMID
(S)-3-Hydroxybutanoyl-coa[c] 3-epimerase | (S)-3-hydroxybutanoyl-CoA(4-) <=> (R)-3-hydroxybutanoyl-CoA(4-) | cytosol | - | 575587.3.peg.1176 and 575587.3.peg.2364 | -
acyl-CoA dehydrogenase (butanoyl-CoA) | crotonoyl-CoA(4-) + H+ + NADH <=> Butanoyl-CoA + NAD+ | cytosol | 1.3.1.44, 1.3.1.9, 1.3.99.2 | 575587.3.peg.1149 or (575587.3.peg.2 and 575587.3.peg.3) or 575587.3.peg.2019 or 575587.3.peg.3044 or 575587.3.peg.694 | -
acyl-CoA dehydrogenase (hexanoyl-CoA) | H+ + trans-Hex-2-enoyl-CoA + NADH <=> Hexanoyl-CoA (n-C6:0CoA) + NAD+ | cytosol | 1.3.1.44 | 575587.3.peg.1149 or (575587.3.peg.2 and 575587.3.peg.3) or 575587.3.peg.2019 or 575587.3.peg.3044 or 575587.3.peg.694 | -
Hydroxymethylglutaryl-CoA lyase | Hydroxymethylglutaryl-CoA => Acetoacetate + Acetyl-CoA | cytosol | 4.1.3.4 | - | -
succinate-semialdehyde dehydrogenase (NADP), reversible | H2O + NADP+ + Succinic semialdehyde <=> 2 H+ + NADPH + Succinate | cytosol | - | 575587.3.peg.2235 | -